One subsystem of Path2Models BMID000000142830, a genome-scale metabolic model of Rickettsia prowazekii str. Breinl: 4 reactions and 4 genes.
The model assigns no subsystems; reactions are grouped by the KEGG pathway of their KEGG reaction, so a group may be only a fragment of its pathway. Arrows are two-way because the pipeline did not curate directions.

reaction | equation | compartment | EC | gene rule | PMID
Acetyl-CoA:acetyl-CoA C-acetyltransferase | CoA + acetoacetyl-CoA(4-) <-> 2 acetyl-CoA(4-) | intracellular | 2.3.1.16, 2.3.1.9 | H375_7880 | -
Isopentenyl-diphosphate delta3-delta2-isomerase | Dimethylallyl diphosphate <-> Isopentenyl diphosphate | intracellular | 5.3.3.2 | H375_1570 | -
(2E,6E)-farnesyl-diphosphate:isopentenyl-diphosphate cistransferase (adding 8 isopentenyl units) | Farnesyl diphosphate + 8 Isopentenyl diphosphate <-> 8 diphosphate(3-) + Undecaprenyl diphosphate | intracellular | 2.5.1.31 | H375_1840 | -
(2E,6E)-farnesyl-diphosphate:isopentenyl-diphosphate farnesyltranstransferase (adding 5 isopentenyl units) | Farnesyl diphosphate + 5 Isopentenyl diphosphate <-> 5 diphosphate(3-) + all-trans-Octaprenyl diphosphate | intracellular | 2.5.1.90 | H375_1300 | -

Subsystem: Terpenoid backbone biosynthesis